ribose phosphorylation in an organism or community that the file does not name
Subsystem of C_symbiosum (DriesClose/Validation-PaRMMoSaHN), a genome-scale metabolic model of an organism or community that the file does not name. It holds 3 reactions and 2 genes.

1. ATP:D-ribose 5-phosphotransferase, EC 2.7.1.15
   ATP + D-Ribose → H+ + ADP + ribose-5-phosphate  (cytosol)
   Genes: NOEMGP_01020

2. Deoxyribokinase, EC 2.7.1.15
   ATP + Thyminose → H+ + ADP + deoxyribose-5-phosphate  (cytosol)
   Genes: NOEMGP_01020

3. D-ribose pyranase, EC 5.4.99.62
   Ribose ⇌ beta-D-Ribofuranose  (cytosol)
   Genes: NOEMGP_16515

Genes: NOEMGP_01020, NOEMGP_16515